One subsystem of Path2Models BMID000000142355, a genome-scale metabolic model of Faecalibacterium prausnitzii SL3/3: 12 reactions and 11 genes.
The model assigns no subsystems; reactions are grouped by the KEGG pathway of their KEGG reaction, so a group may be only a fragment of its pathway. Arrows are two-way because the pipeline did not curate directions.

- Thiamin triphosphate + ADP ⇌ ATP + Thiamine diphosphate in the intracellular. ATP:thiamine-diphosphate phosphotransferase (EC 2.7.4.15, 2.7.6.2), encoded by FPR_30250.
- H(+) + AMP + Thiamine diphosphate ⇌ ATP + Thiamine in the intracellular. ATP:thiamine diphosphotransferase (EC 2.7.6.2), encoded by FPR_30250.
- H2O + Thiamine ⇌ H(+) + 4-amino-5-hydroxymethyl-2-methylpyrimidine + 5-(2-hydroxyethyl)-4-methylthiazole in the intracellular. Thiamin hydrolase (EC 3.5.99.2), encoded by FPR_28330.
- 4-amino-5-hydroxymethyl-2-methylpyrimidine ⇌ 5-amino-1-(5-phosphonato-D-ribosyl)imidazol-3-ium in the intracellular. R03472, encoded by FPR_05860.
- H(+) + ADP + 4-amino-2-methyl-5-phosphonatomethylpyrimidine(2-) ⇌ ATP + 4-amino-5-hydroxymethyl-2-methylpyrimidine in the intracellular. ATP:4-amino-5-hydroxymethyl-2-methylpyrimidine 5-phosphotransferase (EC 2.7.1.49), encoded by FPR_28350.
- H(+) + ADP + 4-methyl-5-(2-phosphonatooxyethyl)thiazole(2-) ⇌ ATP + 5-(2-hydroxyethyl)-4-methylthiazole in the intracellular. ATP:4-methyl-5-(2-hydroxyethyl)-thiazole 2-phosphotransferase (EC 2.7.1.50), encoded by FPR_05880.
- Thiamin triphosphate + H2O ⇌ H(+) + Thiamine diphosphate + phosphate in the intracellular. Thiamin-triphosphate phosphohydrolase (EC 3.6.1.28), encoded by FPR_30250.
- L-cysteine zwitterion + [Enzyme]-cysteine ⇌ L-alanine zwitterion + [Enzyme]-S-sulfanylcysteine in the intracellular. L-cysteine:[ThiI] sulfurtransferase (EC 2.8.1.7), encoded by FPR_03970 or FPR_12400 or FPR_29750.
- [Enzyme]-S-sulfanylcysteine + C15813 ⇌ C15814 in the intracellular. R07461, encoded by FPR_03980.
- 2-Methyl-4-amino-5-hydroxymethylpyrimidine diphosphate + ADP ⇌ ATP + 4-amino-2-methyl-5-phosphonatomethylpyrimidine(2-) in the intracellular. ATP:4-amino-2-methyl-5-phosphomethylpyrimidine phosphotransferase (EC 2.7.4.7), encoded by FPR_28350.
- H(+) + 2-Methyl-4-amino-5-hydroxymethylpyrimidine diphosphate + 4-methyl-5-(2-phosphonatooxyethyl)thiazole(2-) ⇌ diphosphate(3-) + thiamine(1+) monophosphate(2-) in the intracellular. 2-methyl-4-amino-5-hydroxymethylpyrimidine-diphosphate:4-methyl-5-(2-phosphoethyl)-thiazole 2-methyl-4-aminopyridine-5-methenyltransferase (EC 2.5.1.3), encoded by FPR_05870.
- H(+) + pyruvate + D-glyceraldehyde 3-phosphate ⇌ CO(2) + 1-deoxy-D-xylulose 5-phosphate(2-) in the intracellular. 1-Deoxy-D-xylulose-5-phosphate pyruvate-lyase (carboxylating) (EC 2.2.1.7), encoded by FPR_30440.

Genes: FPR_30250, FPR_28330, FPR_03980, FPR_03970, FPR_12400, FPR_29750, FPR_05860, FPR_05880, FPR_28350, FPR_05870, FPR_30440

Subsystem: Thiamine metabolism